One subsystem of GCF_001425355 (apachecolab/GEM-Generation-Pipeline), a genome-scale metabolic model of an organism or community that the file does not name: 14 reactions and 14 genes.
The model file names no subsystems; reactions are grouped by the subsystem or pathway that their identifiers have in BiGG, VMH, KEGG or MetaCyc, so a group may be only a fragment of its pathway.

1. Phosphoribosylpyrophosphate synthetase, EC 2.7.6.1
   ATP + Alpha-D-Ribose 5-phosphate <=> AMP + H+ + 5-Phospho-alpha-D-ribose 1-diphosphate  (cytosol)
   Genes: WP_055985432.1
   MetaNetX MNXR103215

2. ATP phosphoribosyltransferase, EC 2.4.2.17
   ATP + 5-Phospho-alpha-D-ribose 1-diphosphate => Diphosphate + 1-(5-Phosphoribosyl)-ATP  (cytosol)
   Genes: WP_055986997.1
   Rhea 18473, 18474; KEGG R01071; MetaNetX MNXR96132

3. Phosphoribosyl-ATP pyrophosphatase, EC 3.6.1.31
   H2O + 1-(5-Phosphoribosyl)-ATP => H+ + Diphosphate + 1-(5-Phosphoribosyl)-AMP  (cytosol)
   Genes: WP_055982260.1 or WP_055986999.1 or WP_055987012.1
   Rhea 22828, 22829; KEGG R04035; MetaNetX MNXR103155

4. Phosphoribosyl-AMP cyclohydrolase, EC 3.5.4.19
   H2O + 1-(5-Phosphoribosyl)-AMP => 1-(5-Phosphoribosyl)-5-[(5-phosphoribosylamino)methylideneamino]imidazole-4-carboxamide  (cytosol)
   Genes: WP_055986999.1 or WP_055987012.1
   Rhea 20049, 20050; KEGG R04037; MetaNetX MNXR103154

5. 1-(5-phosphoribosyl)-5-[(5-phosphoribosylamino)methylideneamino)imidazole-4-carboxamide isomerase, EC 5.3.1.16
   1-(5-Phosphoribosyl)-5-[(5-phosphoribosylamino)methylideneamino]imidazole-4-carboxamide <=> 5-[(5-phospho-1-deoxyribulos-1-ylamino)methylideneamino]-1-(5-phosphoribosyl)imidazole-4-carboxamide  (cytosol)
   Genes: WP_055987007.1
   Rhea 15469, 15470; KEGG R04640; MetaNetX MNXR103169

6. Imidazole-glycerol-3-phosphate synthase, EC 2.4.2.-, 4.1.3.-
   L-Glutamine + 5-[(5-phospho-1-deoxyribulos-1-ylamino)methylideneamino]-1-(5-phosphoribosyl)imidazole-4-carboxamide => 5-Amino-1-(5-Phospho-D-ribosyl)imidazole-4-carboxamide + D-erythro-1-(Imidazol-4-yl)glycerol 3-phosphate + L-Glutamate + H+  (cytosol)
   Genes: WP_055987005.1 or WP_055987009.1
   Rhea 24793, 24794; KEGG R04558; MetaNetX MNXR100811

7. Imidazoleglycerol-phosphate dehydratase, EC 4.2.1.19
   D-erythro-1-(Imidazol-4-yl)glycerol 3-phosphate => H2O + 3-(Imidazol-4-yl)-2-oxopropyl phosphate  (cytosol)
   Genes: WP_055987003.1
   Rhea 11040, 11041; KEGG R03457; MetaNetX MNXR100813

8. Histidinol-phosphate transaminase, EC 2.6.1.9
   L-Glutamate + 3-(Imidazol-4-yl)-2-oxopropyl phosphate => 2-Oxoglutarate + L-Histidinol phosphate  (cytosol)
   Genes: WP_055987000.1
   Rhea 23744, 23745; KEGG R03243; MetaNetX MNXR95852

9. Histidinol-phosphatase, EC 3.1.3.15
   H2O + L-Histidinol phosphate => L-Histidinol + Phosphate  (cytosol)
   Genes: WP_055987003.1
   Rhea 14465, 14466; KEGG R03013; MetaNetX MNXR100642

10. Histidinol dehydrogenase, EC 1.1.1.23
   H2O + L-Histidinol + 2 NAD+ => 3 H+ + L-Histidine + 2 NADH  (cytosol)
   Genes: WP_055986999.1
   Rhea 20641, 20642; KEGG R01158; MetaNetX MNXR100587

11. Histidase r, EC 4.3.1.3
   L-Histidine => Ammonium + Urocanate  (cytosol)
   Genes: WP_055982158.1
   Rhea 21232, 21233; KEGG R01168; MetaNetX MNXR100639

12. Urocanase, EC 4.2.1.49
   H2O + Urocanate => 4-Imidazolone-5-propanoate  (cytosol)
   Genes: WP_055980348.1
   Rhea 13101, 13102; KEGG R02914; MetaNetX MNXR105150

13. Imidazolonepropionase, EC 3.5.2.7
   4-Imidazolone-5-propanoate + H2O => N-Formimidoyl-L-glutamate  (cytosol)
   Genes: WP_055981620.1
   Rhea 23660, 23661; KEGG R02288; MetaNetX MNXR100896

14. Formimidoylglutamase, EC 3.5.3.8
   N-Formimidoyl-L-glutamate + H2O => Formamide + L-Glutamate  (cytosol)
   Genes: WP_055981623.1
   Rhea 22492, 22493; KEGG R02285; MetaNetX MNXR99593

Genes: WP_055986997.1, WP_055981623.1, WP_055982158.1, WP_055986999.1, WP_055987003.1, WP_055987000.1, WP_055987005.1, WP_055987009.1, WP_055981620.1, WP_055987012.1, WP_055982260.1, WP_055987007.1, WP_055985432.1, WP_055980348.1

Subsystem: Histidine metabolism